Valine, leucine and isoleucine biosynthesis in Escherichia coli O81 (strain ED1a)
Subsystem of Path2Models BMID000000141220, a genome-scale metabolic model of Escherichia coli O81 (strain ED1a). It holds 24 reactions and 32 genes.
The model assigns no subsystems; reactions are grouped by the KEGG pathway of their KEGG reaction, so a group may be only a fragment of its pathway. Arrows are two-way because the pipeline did not curate directions.

reaction | equation | compartment | EC | gene rule | PMID
R03898 | H2O + citraconate(2-) <=> D-erythro-3-methylmalate(2-) | intracellular | 4.2.1.35 | ECED1_0071 or ECED1_0072 | -
(2R,3S)-3-methylmalate:NAD+ oxidoreductase | NADH(2-) + CO(2) + 2-oxobutanoate <=> D-erythro-3-methylmalate(2-) + NAD(+) | intracellular | 1.1.1.85, 1.1.1.n5 | ECED1_0073 | -
3-Isopropylmalate:NAD+ oxidoreductase | H(+) + NADH(2-) + (2S)-2-isopropyl-3-oxosuccinate(2-) <=> NAD(+) + (2R,3S)-3-isopropylmalate(2-) | intracellular | 1.1.1.85 | ECED1_0073 or MetaCyc_GJCU_76_MONOMER | -
3-Isopropylmalate hydro-lyase | (2R,3S)-3-isopropylmalate(2-) <=> 2-isopropylmaleate(2-) + H2O | intracellular | 4.2.1.33 | ECED1_0071 or ECED1_0072 or MetaCyc_GJCU_74_MONOMER or MetaCyc_GJCU_75_MONOMER | -
2-Isopropylmalate hydro-lyase | (2S)-2-isopropylmalate(2-) <=> 2-isopropylmaleate(2-) + H2O | intracellular | 4.2.1.33 | ECED1_0071 or ECED1_0072 or MetaCyc_GJCU_74_MONOMER or MetaCyc_GJCU_75_MONOMER | -
L-leucine:NAD+ oxidoreductase (deaminating) | H(+) + NADH(2-) + NH4(+) + 4-methyl-2-oxopentanoate <=> L-leucine zwitterion + H2O + NAD(+) | intracellular | 1.4.1.9 | ECED1_4456 | -
L-Leucine:2-oxoglutarate aminotransferase | 4-methyl-2-oxopentanoate + L-glutamate <=> L-leucine zwitterion + 2-oxoglutarate | intracellular | 2.6.1.42, 2.6.1.6, 2.6.1.67 | ECED1_4456 or MetaCyc_GJCU_4500_MONOMER | -
L-Valine:2-oxoglutarate aminotransferase | 3-methyl-2-oxobutanoate + L-glutamate <=> L-valine zwitterion + 2-oxoglutarate | intracellular | 2.6.1.42, 2.6.1.6 | ECED1_4456 or ECED1_2754 or ECED1_4260 or MetaCyc_GJCU_4500_MONOMER | -
L-Isoleucine:2-oxoglutarate aminotransferase | 2-oxoglutarate + L-isoleucine zwitterion <=> (S)-3-methyl-2-oxovalerate + L-glutamate | intracellular | 2.6.1.42, 2.6.1.67 | ECED1_4456 or MetaCyc_GJCU_4500_MONOMER | -
(R)-2,3-Dihydroxy-3-methylpentanoate hydro-lyase | H2O + (S)-3-methyl-2-oxovalerate <=> (2R,3R)-2,3-dihydroxy-3-methylpentanoate | intracellular | 4.2.1.9 | ECED1_4457 or MetaCyc_GJCU_4501_MONOMER | -
(R)-2,3-Dihydroxy-3-methylpentanoate:NADP+ oxidoreductase (isomerizing) | H(+) + (R)-3-hydroxy-3-methyl-2-oxopentanoate + NADPH <=> (2R,3R)-2,3-dihydroxy-3-methylpentanoate + NADP(+) | intracellular | 1.1.1.86 | ECED1_4460 | -
(R)-2,3-Dihydroxy-3-methylbutanoate:NADP+ oxidoreductase (isomerizing) | H(+) + 3-hydroxy-3-methyl-2-oxobutanoate + NADPH <=> NADP(+) + 2,3-dihydroxy-3-methylbutanoate | intracellular | 1.1.1.86 | ECED1_4460 | -
2,3-Dihydroxy-3-methylbutanoate hydro-lyase | 2,3-dihydroxy-3-methylbutanoate <=> H2O + 3-methyl-2-oxobutanoate | intracellular | 4.2.1.9 | ECED1_4457 or MetaCyc_GJCU_4501_MONOMER | -
acetyl-CoA:3-methyl-2-oxobutanoate C-acetyltransferase (thioester-hydrolysing, carboxymethyl-forming) | H2O + acetyl-CoA(4-) + 3-methyl-2-oxobutanoate <=> H(+) + CoA + (2S)-2-isopropylmalate(2-) | intracellular | 2.3.3.13, 4.1.3.12 | ECED1_0074 or MetaCyc_GJCU_77_MONOMER | -
L-Valine:pyruvate aminotransferase | 3-methyl-2-oxobutanoate + L-alanine zwitterion <=> L-valine zwitterion + pyruvate | intracellular | 2.6.1.66 | ECED1_2754 or ECED1_4260 or ECED1_4456 or MetaCyc_GJCU_4304_MONOMER | -
pyruvate:2-oxobutanoate acetaldehydetransferase (decarboxylating) | H(+) + 2-oxobutanoate + pyruvate <=> (S)-2-hydroxy-2-ethyl-3-oxobutanoate + CO(2) | intracellular | 2.2.1.6, 4.1.3.18 | ECED1_0079 or ECED1_0080 or ECED1_4366 or ECED1_4367 or ECED1_4454 or ECED1_4455 or MetaCyc_GJCU_83_MONOMER or MetaCyc_GJCU_84_MONOMER or MetaCyc_GJCU_4407_MONOMER or MetaCyc_GJCU_4408_MONOMER or MetaCyc_GJCU_4498_MONOMER or MetaCyc_GJCU_4499_MONOMER | -
(S)-2-Aceto-2-hydroxybutanoate:NADP+ oxidoreductase (isomerizing) | (S)-2-hydroxy-2-ethyl-3-oxobutanoate <=> (R)-3-hydroxy-3-methyl-2-oxopentanoate | intracellular | 1.1.1.86, 5.4.99.3 | ECED1_4460 | -
pyruvate:pyruvate acetaldehydetransferase (decarboxylating) | H(+) + 2 pyruvate <=> CO(2) + 2-acetyllactate | intracellular | 2.2.1.6, 4.1.3.18 | ECED1_0079 or ECED1_0080 or ECED1_4366 or ECED1_4367 or ECED1_4454 or ECED1_4455 or MetaCyc_GJCU_83_MONOMER or MetaCyc_GJCU_84_MONOMER or MetaCyc_GJCU_4407_MONOMER or MetaCyc_GJCU_4408_MONOMER or MetaCyc_GJCU_4498_MONOMER or MetaCyc_GJCU_4499_MONOMER | -
2-Acetolactate methylmutase | 3-hydroxy-3-methyl-2-oxobutanoate <=> 2-acetyllactate | intracellular | 1.1.1.86, 5.4.99.3 | ECED1_4460 | -
R01652 | H(+) + (2S)-2-isopropyl-3-oxosuccinate(2-) <=> CO(2) + 4-methyl-2-oxopentanoate | intracellular | 1.1.1.85 | ECED1_0073 | -
L-Valine:NAD+ oxidoreductase(deaminating) | H(+) + NADH(2-) + NH4(+) + 3-methyl-2-oxobutanoate <=> L-valine zwitterion + H2O + NAD(+) | intracellular | 1.4.1.23, 1.4.1.9 | ECED1_2754 or ECED1_4260 or ECED1_4456 | -
L-Isoleucine:NAD+ oxidoreductase(deaminating) | H2O + L-isoleucine zwitterion + NAD(+) <=> H(+) + NADH(2-) + NH4(+) + (S)-3-methyl-2-oxovalerate | intracellular | 1.4.1.9 | ECED1_4456 | -
L-threonine ammonia-lyase (2-oxobutanoate-forming) | NH4(+) + 2-oxobutanoate <=> L-threonine zwitterion | intracellular | 4.3.1.19 | ECED1_3782 or ECED1_4458 or MetaCyc_GJCU_3828_MONOMER or MetaCyc_GJCU_4502_MONOMER | -
(R)-2-Methylmalate hydro-lyase | H2O + citraconate(2-) <=> D-citramalate(2-) | intracellular | 4.2.1.35 | ECED1_0071 or ECED1_0072 | -